One subsystem of Lactobacillus sp. UMNPBX8 (Tjmoutinho/Lactobacillus), a genome-scale metabolic model of Lactobacillus sp. UMNPBX8: 8 reactions and 5 genes.
The model file names no subsystems; reactions are grouped by the subsystem or pathway that their identifiers have in BiGG, VMH, KEGG or MetaCyc, so a group may be only a fragment of its pathway.

1. 5,10-methylenetetrahydrofolate:NADP+ oxidoreductase, EC 1.5.1.5
   NADP + 5-10-Methylenetetrahydrofolate ⇌ NADPH + 5-10-Methenyltetrahydrofolate  (cytosol)
   Genes: 2042039_._3_._peg_._1878 and 2042039_._3_._peg_._1878

2. 5,10-Methenyltetrahydrofolate 5-hydrolase(decyclizing), EC 3.5.4.9
   H2O + 5-10-Methenyltetrahydrofolate ⇌ H+ + 10-Formyltetrahydrofolate  (cytosol)
   Genes: 2042039_._3_._peg_._1073 or (2042039_._3_._peg_._1878 and 2042039_._3_._peg_._1878)

3. Formate:tetrahydrofolate ligase (ADP-forming), EC 6.3.4.3
   ATP + Formate + Tetrahydrofolate ⇌ ADP + Phosphate + 10-Formyltetrahydrofolate  (cytosol)
   Genes: 2042039_._3_._peg_._1073

4. 5-Formyltetrahydrofolate:L-glutamate N-formiminotransferase, EC 2.1.2.5
   L-Glutamate + 5-Formyltetrahydrofolate ⇌ H+ + Tetrahydrofolate + N-Formyl-L-glutamate  (cytosol)
   Genes: 2042039_._3_._peg_._1868

5. 5,6,7,8-Tetrahydrofolate:NADP+ oxidoreductase, EC 1.5.1.3
   NADP + Tetrahydrofolate ⇌ NADPH + H+ + Dihydrofolate  (cytosol)
   Genes: 2042039_._3_._peg_._1942

6. Dihydrofolate:NADP+ oxidoreductase, EC 1.5.1.3
   NADP + Dihydrofolate ⇌ NADPH + H+ + Folate  (cytosol)
   Genes: 2042039_._3_._peg_._1942

7. 5-Formyltetrahydrofolate cyclo-ligase (ADP-forming), EC 6.3.3.2
   ATP + 5-Formyltetrahydrofolate → ADP + Phosphate + 5-10-Methenyltetrahydrofolate  (cytosol)
   Genes: 2042039_._3_._peg_._334

8. 5-methyltetrahydrofolate:NADP+ oxidoreductase, EC 1.5.1.20
   NADPH + H+ + 5-10-Methylenetetrahydrofolate → NADP + 5-Methyltetrahydrofolate  (cytosol)

Genes: 2042039_._3_._peg_._1878, 2042039_._3_._peg_._1868, 2042039_._3_._peg_._1073, 2042039_._3_._peg_._334, 2042039_._3_._peg_._1942

Subsystem: One carbon pool by folate